Galactose metabolism in Bacteroides fragilis CL03T12C07
Subsystem of 997879.7 (emmamglass/PATHGENN), a genome-scale metabolic model of Bacteroides fragilis CL03T12C07. It holds 21 reactions and 54 genes.
The model file names no subsystems; reactions are grouped by the subsystem or pathway that their identifiers have in BiGG, VMH, KEGG or MetaCyc, so a group may be only a fragment of its pathway.
The model names genes by KEGG entries, such as bfs:BF9343_0230. These are probably homologs, not this organism's own genes.

1. Galactosylglycerol Galactohydrolase, EC 3.2.1.22
   Galactosylglycerol + H2O <-> Glycerol + Galactose  (cytosol)
   Genes: bfs:BF9343_0230 or bfg:BF638R_4272 or bfg:BF638R_1499 or bfr:BF0550

2. Manninotriose Galactohydrolase, EC 3.2.1.22
   Manninotriose + H2O <-> Galactose + Melibiose  (cytosol)
   Genes: bfs:BF9343_0230 or bfg:BF638R_4272 or bfg:BF638R_1499 or bfr:BF0550

3. Melibiitol Galactohydrolase, EC 3.2.1.22
   Melibiitol + H2O <-> Sorbitol + Galactose  (cytosol)
   Genes: bfs:BF9343_0230 or bfg:BF638R_4272 or bfg:BF638R_1499 or bfr:BF0550

4. Epimelibiose Galactohydrolase, EC 3.2.1.22
   Epimelibiose + H2O <-> D-Mannose + Galactose  (cytosol)
   Genes: bfs:BF9343_0230 or bfg:BF638R_4272 or bfg:BF638R_1499 or bfr:BF0550

5. 3-O-Alpha-D-Galactosyl-1D-Myo-Inositol Galactohydrolase, EC 3.2.1.22
   Galactinol + H2O <-> L-Inositol + Galactose  (cytosol)
   Genes: bfs:BF9343_0230 or bfg:BF638R_4272 or bfg:BF638R_1499 or bfr:BF0550

6. ATP:D-galactose 1-phosphotransferase, EC 2.7.1.6
   ATP + Galactose <-> D-Galactose 1-phosphate + ADP + H+  (cytosol)
   Genes: bfr:BF1653

7. Galactose Oxidase, EC 1.1.3.9
   H2O + O2 + Galactose -> D-Galactonate + H2O2 + H+  (cytosol)
   Genes: sqz:FQU76_29710

8. 1-alpha-D-Galactosyl-myo-inositol:sucrose, EC 2.4.1.82
   Sucrose + Galactinol <-> L-Inositol + Melitose  (cytosol)
   Genes: mas:Mahau_2006

9. R06070, EC 3.2.1.-, 3.2.1.22
   Melitose + H2O <-> Sucrose + alpha-D-Galactose  (cytosol)
   Genes: bfs:BF9343_0230 or bfg:BF638R_4272 or bfg:BF638R_1499 or bfr:BF0550

10. Sucrose Alpha-Glucohydrolase, EC 3.2.1.10, 3.2.1.20, 3.2.1.26
   H2O + Sucrose <-> D-Fructose + ALPHA-D-GLUCOSE  (cytosol)
   Genes: gwc:GWCH70_0704 or bfs:BF9343_1267 or arb:A9P82_00655 or bfr:BF3492 or fln:FLA_4894 or rgn:RGna_16140 or mil:ML5_4286 or bfr:BF1323 or muh:HYN43_010185 or bfs:BF9343_3662

11. Stachyose Fructohydrolase, EC 3.2.1.26
   H2O + Stachyose <-> D-Fructose + Manninotriose  (cytosol)
   Genes: rgn:RGna_16140 or mil:ML5_4286 or muh:HYN43_010185

12. Raffinose Fructohydrolase, EC 3.2.1.26
   H2O + Melitose <-> D-Fructose + Melibiose  (cytosol)
   Genes: rgn:RGna_16140 or mil:ML5_4286 or muh:HYN43_010185

13. Melibiose Galactohydrolase, EC 3.2.1.22
   Melibiose + H2O <-> alpha-D-Galactose + ALPHA-D-GLUCOSE  (cytosol)
   Genes: bfs:BF9343_0230 or bfg:BF638R_4272 or bfg:BF638R_1499 or bfr:BF0550

14. R03634, EC 3.2.1.22
   Stachyose + H2O <-> Melitose + alpha-D-Galactose  (cytosol)
   Genes: bfs:BF9343_0230 or bfg:BF638R_4272 or bfg:BF638R_1499 or bfr:BF0550

15. Lactose galactohydrolase, EC 3.2.1.108
   beta-Lactose + H2O <-> beta D-Galactose + ALPHA-D-GLUCOSE  (cytosol)
   Genes: vbl:L21SP4_02132 or bfb:VU15_03950 or bfb:VU15_01205 or pgs:CPT03_12245 or lrs:PX52LOC_03356 or grc:GI584_08315 or ttj:TTHB032 or pmw:B2K_29645 or tsc:TSC_c19250 or bfb:VU15_13905 or alus:STSP2_02529 or bfb:VU15_15075 or ttf:THTE_2820 or alus:STSP2_02465 or bfb:VU15_03025 or fgl:EM308_03155 or bfb:VU15_21445 or bfs:BF9343_0156 or alus:STSP2_02551 or ctx:Clo1313_2861 or bfs:BF9343_1591 or luo:HHL09_23130 or bfs:BF9343_1733 or bcac:CGC64_03275

16. 4-epimerase, EC 5.1.3.2
   UDP-glucose <-> UDP-galactose  (cytosol)
   Genes: esr:ES1_22690 or bfr:BF2592 or fcr:HYN56_01755 or thin:CRN91_03465 or bic:LMTR13_10810 or bvs:BARVI_07710 or mana:MAMMFC1_02327 or dsx:GD604_01460 or bfg:BF638R_0782

17. UDP-D-galactopyranose furanomutase, EC 5.4.99.9
   UDP-galactose <-> UDP-D-galacto-1,4-furanose  (cytosol)
   Genes: agv:OJF2_40660 or bfs:BF9343_1302

18. CTP:D-Tagatose 6-phosphate 1-phosphotransferase, EC 2.7.1.11
   D-Tagatose 6-phosphate + CTP <-> D-Tagatose 1,6-biphosphate + H+ + CDP  (cytosol)
   Genes: bfs:BF9343_3444

19. ITP:D-Tagatose 6-phosphate 1-phosphotransferase, EC 2.7.1.11
   ITP + D-Tagatose 6-phosphate <-> IDP + H+ + D-Tagatose 1,6-biphosphate  (cytosol)
   Genes: bfs:BF9343_3444

20. UTP:D-Tagatose 6-phosphate 1-phosphotransferase, EC 2.7.1.11
   UTP + D-Tagatose 6-phosphate <-> UDP + H+ + D-Tagatose 1,6-biphosphate  (cytosol)
   Genes: bfs:BF9343_3444

21. ATP:D-tagatose-6-phosphate 1-phosphotransferase, EC 2.7.1.11, 2.7.1.144, 2.7.1.56
   ATP + D-Tagatose 6-phosphate <-> ADP + H+ + D-Tagatose 1,6-biphosphate  (cytosol)
   Genes: bfs:BF9343_3444 or bfs:BF9343_0174